One subsystem of AGORA2 Escherichia coli 3 2608, a genome-scale metabolic model of Escherichia coli 3 2608, version 2.01: 15 reactions and 19 genes.

- D-Erythrose 4-phosphate + H2O + NAD+ <-> 4-Phospho-D-erythronate + 2 H+ + NADH in the cytosol. Erythrose 4-phosphate dehydrogenase (EC 1.2.1.72), encoded by 869679.4.814.peg.
- 4-Phospho-D-erythronate + NAD+ <-> H+ + NADH + 2-Oxo-3-hydroxy-4-phosphobutanoate in the cytosol. Erythronate 4-phosphate (4per) dehydrogenase (EC 1.1.1.290), encoded by 869679.4.1909_3.peg.
- L-glutamate + 2-Oxo-3-hydroxy-4-phosphobutanoate <-> 2-Oxoglutarate + O-Phospho-4-hydroxy-L-threonine in the cytosol. O-Phospho-4-hydroxy-L-threonine:2-oxoglutarate aminotransferase (EC 2.6.1.52), encoded by 869679.4.35.peg.
- H2O + O-Phospho-4-hydroxy-L-threonine -> 4-Hydroxy-L-threonine + phosphate in the cytosol. 4-Hydroxy-L-threonine synthase (EC 4.2.3.1), encoded by EC32608_RS05470 or WP_000781067.1.
- NAD+ + O-Phospho-4-hydroxy-L-threonine <-> 2-Amino-3-oxo-4-phosphonooxybutyrate + H+ + NADH in the cytosol. NAD-dependent threonine 4-phosphate dehydrogenase (EC 1.1.1.262), encoded by 869679.4.4382_6.peg.
- 2-Amino-3-oxo-4-phosphonooxybutyrate + H+ -> 3-Amino-2-oxopropyl phosphate + CO2 in the cytosol. 4-hydroxythreonine-4-phosphate dehydrogenase (EC 1.1.1.262), encoded by WP_000241259.1 or EC32608_RS05240.
- 3-Amino-2-oxopropyl phosphate + 1-deoxy-D-xylulose 5-phosphate -> 2 H2O + H+ + Pyridoxine 5-phosphate + phosphate in the cytosol. pyridoxine 5-phosphate synthase (EC 2.6.99.2), encoded by 869679.4.2148.peg.
- O2 + Pyridoxine 5-phosphate -> Hydrogen peroxide + Pyridoxal 5-phosphate in the cytosol. Pyridoxine 5-Phosphate Oxidase (EC 1.4.3.5), encoded by 869679.4.1098.peg.
- H2O + Pyridoxal 5-phosphate -> phosphate + Pyridoxal in the cytosol. Pyridoxal 5-Phosphate Phosphatase (EC 3.1.3.74), encoded by 869679.4.5117_16.peg.
- ATP + Pyridoxal -> ADP + H+ + Pyridoxal 5-phosphate in the cytosol. Pyridoxal Kinase (EC 2.7.1.35), encoded by 869679.4.1096_11.peg or 869679.4.1996_11.peg.
- NAD+ + Pyridoxine 5-phosphate -> H+ + NADH + Pyridoxal 5-phosphate in the cytosol. pyridoxine 5-phosphate oxidase (anaerboic (EC 1.4.3.5), no gene assigned.
- NAD+ + O-Phospho-4-hydroxy-L-threonine <-> 3-Amino-2-oxopropyl phosphate + CO2 + NADH in the cytosol. 4-(phosphonooxy)threonine:NAD oxidoreductase, encoded by WP_000241259.1 or EC32608_RS05240.
- ATP + Pyridoxamine -> ADP + H+ + Pyridoxamine 5-phosphate in the cytosol. Pyridoxamine Kinase (EC 2.7.1.35), encoded by (EC32608_RS16415 or EC32608_RS20570 or WP_000789751.1) or (EC32608_RS05475 or WP_000241660.1).
- H2O + O2 + Pyridoxamine 5-phosphate -> Hydrogen peroxide + Ammonium + Pyridoxal 5-phosphate in the cytosol. Pyridoxamine 5-Phosphate Oxidase (EC 1.4.3.5), encoded by EC32608_RS20560.
- ATP + Pyridoxine -> ADP + H+ + Pyridoxine 5-phosphate in the cytosol. Pyridoxine Kinase (EC 2.7.1.35), encoded by (WP_000789751.1 or EC32608_RS20570 or EC32608_RS16415) or (WP_000241660.1 or EC32608_RS05475).

Genes: EC32608_RS05470, WP_000781067.1, WP_000241259.1, EC32608_RS05240, 869679.4.814.peg, 869679.4.35.peg, 869679.4.1098.peg, 869679.4.2148.peg, 869679.4.1909_3.peg, 869679.4.4382_6.peg, EC32608_RS20560, EC32608_RS16415, EC32608_RS20570, WP_000789751.1, EC32608_RS05475, WP_000241660.1, 869679.4.1096_11.peg, 869679.4.1996_11.peg, 869679.4.5117_16.peg

Subsystem: Vitamin B6 metabolism